1126011.4 (emmamglass/PATHGENN): One carbon pool by folate
Organism: Listeria monocytogenes 07PF0776
13 reactions and 13 genes.
The model file names no subsystems; reactions are grouped by the subsystem or pathway that their identifiers have in BiGG, VMH, KEGG or MetaCyc, so a group may be only a fragment of its pathway.
Identifiers like rum:CK1_06990 are KEGG genes, often of other species, which seem to stand in for this genome's matching genes.

- 5-Formyltetrahydrofolate + ATP -> ADP + Phosphate + 5-10-Methenyltetrahydrofolate in the cytosol. 5-Formyltetrahydrofolate Cyclo-Ligase (EC 6.3.3.2), encoded by rum:CK1_06990 or lmf:LMOf2365_1353 or lki:LKI_09915.
- 10-Formyltetrahydrofolate + H+ <-> 5-10-Methenyltetrahydrofolate + H2O in the cytosol. Methenyltetrahydrofolate Cyclohydrolase (EC 3.5.4.9), encoded by lmc:Lm4b_01368 or pbk:Back11_04660.
- NADPH + 5-10-Methenyltetrahydrofolate <-> NADP + 5-10-Methylenetetrahydrofolate in the cytosol. Methylenetetrahydrofolate Dehydrogenase (Nadp+) (EC 1.5.1.5), encoded by lmc:Lm4b_01368 or pbk:Back11_04660.
- 2 H+ + Tetrahydrofolate + N-Formyl-GAR <-> H2O + 5-10-Methenyltetrahydrofolate + GAR in the cytosol. N2-Formyl-N1-(5-phospho-D-ribosyl)glycinamide formyltransferase (EC 2.1.2.2), encoded by lmc:Lm4b_01780.
- H+ + 5-Formyltetrahydrofolate -> H2O + 5-10-Methenyltetrahydrofolate in the cytosol. RXN-6321 (EC 2.1.2.10), encoded by lmc:Lm4b_01356.
- ATP + Formate + Tetrahydrofolate <-> ADP + Phosphate + 10-Formyltetrahydrofolate in the cytosol. Formate--Tetrahydrofolate Ligase (EC 6.3.4.3), encoded by asac:ATHSA_0965 or lmf:LMOf2365_1906.
- L-Methionyl-tRNA + 10-Formyltetrahydrofolate <-> N-Formylmethionyl-tRNA + H+ + Tetrahydrofolate in the cytosol. 10-Formyltetrahydrofolate:L-methionyl-tRNA N-formyltransferase (EC 2.1.2.9), encoded by eat:EAT1b_2867 or lmf:LMOf2365_1851.
- Folate + 2 NADPH + 2 H+ <-> 2 NADP + Tetrahydrofolate in the cytosol. 5,6,7,8-Tetrahydrofolate:Nadp+ Oxidoreductase (EC 1.5.1.3), encoded by tpt:Tpet_1150 or lmf:LMOf2365_1903.
- NADP + Tetrahydrofolate <-> NADPH + H+ + Dihydrofolate in the cytosol. 5,6,7,8-tetrahydrofolate:NADP+ oxidoreductase (EC 1.5.1.3), encoded by tpt:Tpet_1150 or lmf:LMOf2365_1903.
- NAD + Dihydrofolate <-> NADH + H+ + Folate in the cytosol. Dihydrofolate:NAD+ oxidoreductase (EC 1.5.1.3), encoded by tpt:Tpet_1150 or lmf:LMOf2365_1903.
- 2 NAD + Tetrahydrofolate <-> 2 NADH + 2 H+ + Folate in the cytosol. 5,6,7,8-Tetrahydrofolate:NAD+ oxidoreductase (EC 1.5.1.3), encoded by tpt:Tpet_1150 or lmf:LMOf2365_1903.
- NADP + Dihydrofolate <-> NADPH + H+ + Folate in the cytosol. Dihydrofolate:NADP+ oxidoreductase (EC 1.5.1.3), encoded by tpt:Tpet_1150 or lmf:LMOf2365_1903.
- NADH + H+ + Dihydrofolate <-> NAD + Tetrahydrofolate in the cytosol. 5,6,7,8-Tetrahydrofolate:NAD+ oxidoreductase (EC 1.5.1.3), encoded by tpt:Tpet_1150 or lmf:LMOf2365_1903.

Genes: lmc:Lm4b_01368, pbk:Back11_04660, rum:CK1_06990, lmf:LMOf2365_1353, lki:LKI_09915, lmc:Lm4b_01780, lmc:Lm4b_01356, asac:ATHSA_0965, lmf:LMOf2365_1906, tpt:Tpet_1150, lmf:LMOf2365_1903, eat:EAT1b_2867, lmf:LMOf2365_1851